lane122s000521_bin.1.s (franciscozorrilla/soil_auxo): Glutamate metabolism
Organism: an organism or community that the file does not name
3 reactions and 3 genes.
The model file names no subsystems; reactions are grouped by the subsystem or pathway that their identifiers have in BiGG, VMH, KEGG or MetaCyc, so a group may be only a fragment of its pathway.

- ATP + L-Glutamate + Ammonium → ADP + L-Glutamine + H+ + Phosphate in the cytosol. Glutamine synthetase (EC 6.3.1.2), encoded by NODE_8_length_257757_cov_102_561208_141.
- L-Glutamine + H2O → L-Glutamate + Ammonium in the cytosol. Glutaminase (EC 1.4.1.13, 1.4.7.1, 3.5.1.2, 3.5.1.38, 4.3.3.6, 6.3.4.2, 6.3.5.2, 6.3.5.4, 6.3.5.5), encoded by NODE_20_length_79955_cov_114_242107_39.
- L-Glutamate + H2O + Nicotinamide adenine dinucleotide ⇌ 2-Oxoglutarate + H+ + Nicotinamide adenine dinucleotide - reduced + Ammonium in the cytosol. Glutamate dehydrogenase  NAD (EC 1.4.1.2, 1.4.1.3, 1.4.1.4), encoded by NODE_1_length_1184269_cov_106_342662_601.